# Biosynthesis of secondary metabolites - Tetrahymena thermophila (part 1 of 2)
KEGG pathway tet01110
Organism: Tetrahymena thermophila (Eukaryotes > Protists > Alveolates > Ciliates)
Projected from a reference pathway through KEGG orthologs, so not all of it need apply to this organism.
Class: Pathway map

Shikimate pathway, phosphoenolpyruvate + erythrose-4P => chorismate (module M00022, complete in this genome):
Step 1: Phosphoenolpyruvate + D-Erythrose 4-phosphate <=> 2-Dehydro-3-deoxy-D-arabino-heptonate 7-phosphate. Phosphoenolpyruvate + D-Erythrose 4-phosphate + H2O <=> 2-Dehydro-3-deoxy-D-arabino-heptonate 7-phosphate + Orthophosphate (R01826, EC 2.5.1.54). Catalysed by 3-deoxy-7-phosphoheptulonate synthase: TTHERM_00518500.
Step 2: 2-Dehydro-3-deoxy-D-arabino-heptonate 7-phosphate <=> 3-Dehydroquinate. 2-Dehydro-3-deoxy-D-arabino-heptonate 7-phosphate <=> 3-Dehydroquinate + Orthophosphate (R03083, EC 4.2.3.4). Catalysed by pentafunctional AROM polypeptide: TTHERM_00590510.
Step 3: 3-Dehydroquinate <=> 3-Dehydroshikimate. 3-Dehydroquinate <=> 3-Dehydroshikimate + H2O (R03084, EC 4.2.1.10). Catalysed by pentafunctional AROM polypeptide: TTHERM_00590510.
Step 4: 3-Dehydroshikimate <=> Shikimate. Shikimate + NADP+ <=> 3-Dehydroshikimate + NADPH + H+ (R02413, EC 1.1.1.25). Catalysed by pentafunctional AROM polypeptide: TTHERM_00590510.
Step 5: Shikimate <=> Shikimate 3-phosphate. ATP + Shikimate <=> ADP + Shikimate 3-phosphate (R02412, EC 2.7.1.71). Catalysed by pentafunctional AROM polypeptide: TTHERM_00590510.
Step 6: Shikimate 3-phosphate <=> 5-O-(1-Carboxyvinyl)-3-phosphoshikimate. Phosphoenolpyruvate + Shikimate 3-phosphate <=> Orthophosphate + 5-O-(1-Carboxyvinyl)-3-phosphoshikimate (R03460, EC 2.5.1.19). Catalysed by pentafunctional AROM polypeptide: TTHERM_00590510.
Step 7: 5-O-(1-Carboxyvinyl)-3-phosphoshikimate <=> Chorismate. 5-O-(1-Carboxyvinyl)-3-phosphoshikimate <=> Chorismate + Orthophosphate (R01714, EC 4.2.3.5). Catalysed by chorismate synthase: TTHERM_00079070.

Glyoxylate cycle (module M00012, complete in this genome):
Step 1: Acetyl-CoA + Oxaloacetate <=> Citrate. Citrate + CoA <=> Acetyl-CoA + H2O + Oxaloacetate (R00351, EC 2.3.3.1). Catalysed by citrate synthase: TTHERM_00049070, TTHERM_00318570, TTHERM_00383610, TTHERM_00529790, TTHERM_00537060.
Step 2: Citrate <=> cis-Aconitate. Citrate <=> cis-Aconitate + H2O (R01325, EC 4.2.1.3). Catalysed by aconitate hydratase: TTHERM_00037470, TTHERM_00191800.
Step 3: cis-Aconitate <=> Isocitrate. Isocitrate <=> cis-Aconitate + H2O (R01900, EC 4.2.1.3). Catalysed by aconitate hydratase: TTHERM_00037470, TTHERM_00191800.
Step 4: Isocitrate <=> Glyoxylate. Isocitrate <=> Succinate + Glyoxylate (R00479, EC 4.1.3.1). Catalysed by isocitrate/methylisocitrate lyase: TTHERM_01141570.
Step 5: Acetyl-CoA + Glyoxylate <=> (S)-Malate. (S)-Malate + CoA <=> Acetyl-CoA + H2O + Glyoxylate (R00472, EC 2.3.3.9). Catalysed by malate synthase: TTHERM_00878160.
Step 6: (S)-Malate <=> Oxaloacetate. (S)-Malate + NAD+ <=> Oxaloacetate + NADH + H+ (R00342, EC 1.1.1.37). Catalysed by malate dehydrogenase: TTHERM_00030190, TTHERM_00052260, TTHERM_00237500; malate dehydrogenase: TTHERM_01029960.

Heme biosynthesis, plants and bacteria, glutamate => heme (module M00121, partly present):
Step 1: L-Glutamate <=> L-Glutamyl-tRNA(Glu). tRNA(Glu) + L-Glutamate + ATP <=> L-Glutamyl-tRNA(Glu) + Diphosphate + AMP (R05578, EC 6.1.1.17). Catalysed by glutamyl-tRNA synthetase: TTHERM_00420680, TTHERM_00974260.
Step 2: L-Glutamyl-tRNA(Glu) <=> (S)-4-Amino-5-oxopentanoate. Reaction R04109. No gene is listed for this step.
Step 3: (S)-4-Amino-5-oxopentanoate <=> 5-Aminolevulinate. Reaction R02272. No gene is listed for this step.
Step 4: 5-Aminolevulinate <=> Porphobilinogen. 2 5-Aminolevulinate <=> Porphobilinogen + 2 H2O (R00036, EC 4.2.1.24). Catalysed by porphobilinogen synthase: TTHERM_00636900.
Step 5: Porphobilinogen <=> Hydroxymethylbilane. 4 Porphobilinogen + H2O <=> Hydroxymethylbilane + 4 Ammonia (R00084, EC 2.5.1.61). Catalysed by hydroxymethylbilane synthase: TTHERM_00317210.
Step 6: Hydroxymethylbilane <=> Uroporphyrinogen III. Reaction R03165. No gene is listed for this step.
Step 7: Uroporphyrinogen III <=> Coproporphyrinogen III. Uroporphyrinogen III <=> Coproporphyrinogen III + 4 CO2 (R03197, EC 4.1.1.37). Catalysed by uroporphyrinogen decarboxylase: TTHERM_00047580.
Step 8: Coproporphyrinogen III <=> Protoporphyrinogen IX. Coproporphyrinogen III + Oxygen <=> Protoporphyrinogen IX + 2 CO2 + 2 H2O (R03220, EC 1.3.3.3). Catalysed by coproporphyrinogen III oxidase: TTHERM_00716050.
Step 9: Protoporphyrinogen IX <=> Protoporphyrin. Protoporphyrinogen IX + 3 Oxygen <=> Protoporphyrin + 3 Hydrogen peroxide (R03222, EC 1.3.3.4). Catalysed by protoporphyrinogen/coproporphyrinogen III oxidase: TTHERM_00157800.
Step 10: Protoporphyrin <=> Heme. Protoporphyrin + Fe2+ <=> Heme + 2 H+ (R00310, EC 4.98.1.1). Catalysed by protoporphyrin/coproporphyrin ferrochelatase: TTHERM_00439000.

C5 isoprenoid biosynthesis, mevalonate pathway (module M00095, partly present):
Step 1: Acetyl-CoA <=> Acetoacetyl-CoA. 2 Acetyl-CoA <=> CoA + Acetoacetyl-CoA (R00238, EC 2.3.1.16, 2.3.1.9). Catalysed by acetyl-CoA C-acetyltransferase: TTHERM_000091579, TTHERM_00277470, TTHERM_00926980; acetyl-CoA acyltransferase 1: TTHERM_00899460.
Step 2: Acetoacetyl-CoA + Acetyl-CoA <=> (S)-3-Hydroxy-3-methylglutaryl-CoA. Reaction R01978. No gene is listed for this step.
Step 3: (S)-3-Hydroxy-3-methylglutaryl-CoA <=> (R)-Mevalonate. Reaction R02082. No gene is listed for this step.
Step 4: (R)-Mevalonate <=> (R)-5-Phosphomevalonate. ATP + (R)-Mevalonate <=> ADP + (R)-5-Phosphomevalonate (R02245, EC 2.7.1.36). Catalysed by mevalonate kinase: TTHERM_00637680.
Step 5: (R)-5-Phosphomevalonate <=> (R)-5-Diphosphomevalonate. ATP + (R)-5-Phosphomevalonate <=> ADP + (R)-5-Diphosphomevalonate (R03245, EC 2.7.4.2). Catalysed by phosphomevalonate kinase: TTHERM_00371030.
Step 6: (R)-5-Diphosphomevalonate <=> Isopentenyl diphosphate. ATP + (R)-5-Diphosphomevalonate <=> ADP + Orthophosphate + Isopentenyl diphosphate + CO2 (R01121, EC 4.1.1.33). Catalysed by diphosphomevalonate decarboxylase: TTHERM_00849200.
Step 7: Isopentenyl diphosphate <=> Dimethylallyl diphosphate (R01123, EC 5.3.3.2). Catalysed by isopentenyl-diphosphate Delta-isomerase: TTHERM_00438860.

Ascorbate biosynthesis, plants, fructose-6P => ascorbate (module M00114, partly present):
Step 1: D-Fructose 6-phosphate <=> D-Mannose 6-phosphate. D-Mannose 6-phosphate <=> D-Fructose 6-phosphate (R00772, EC 5.3.1.8). Catalysed by mannose-6-phosphate isomerase: TTHERM_00684730.
Step 2: D-Mannose 6-phosphate <=> D-Mannose 1-phosphate (R01818, EC 5.4.2.8). Catalysed by phosphomannomutase: TTHERM_00059380.
Step 3: D-Mannose 1-phosphate <=> GDP-mannose. GTP + D-Mannose 1-phosphate <=> Diphosphate + GDP-mannose (R00885, EC 2.7.7.13). Catalysed by mannose-1-phosphate guanylyltransferase: TTHERM_00294800, TTHERM_00628710.
Step 4: GDP-mannose <=> GDP-L-galactose. Reaction R00889. No gene is listed for this step.
Step 5: GDP-L-galactose <=> beta-L-Galactose 1-phosphate. GDP-L-galactose + D-Mannose 1-phosphate <=> beta-L-Galactose 1-phosphate + GDP-mannose (R07678, EC 2.7.7.69). Catalysed by GDP-L-galactose phosphorylase: TTHERM_000683404.
Step 6: beta-L-Galactose 1-phosphate <=> L-Galactose. Reaction R07674. No gene is listed for this step.
Step 7: L-Galactose <=> L-Galactono-1,4-lactone. Reaction R07675. No gene is listed for this step.
Step 8: L-Galactono-1,4-lactone <=> Ascorbate. Reaction R00640. No gene is listed for this step.

C10-C20 isoprenoid biosynthesis, bacteria (module M00364, partly present):
Step 1: Dimethylallyl diphosphate + Isopentenyl diphosphate <=> Geranyl diphosphate. Dimethylallyl diphosphate + Isopentenyl diphosphate <=> Diphosphate + Geranyl diphosphate (R01658, EC 2.5.1.1). Catalysed by geranylgeranyl diphosphate synthase, type III: TTHERM_00268030, TTHERM_00353310.
Step 2: Geranyl diphosphate + Isopentenyl diphosphate <=> trans,trans-Farnesyl diphosphate. Geranyl diphosphate + Isopentenyl diphosphate <=> Diphosphate + trans,trans-Farnesyl diphosphate (R02003, EC 2.5.1.10). Catalysed by geranylgeranyl diphosphate synthase, type III: TTHERM_00268030, TTHERM_00353310.
Step 3: trans,trans-Farnesyl diphosphate + Isopentenyl diphosphate <=> Geranylgeranyl diphosphate. trans,trans-Farnesyl diphosphate + Isopentenyl diphosphate <=> Diphosphate + Geranylgeranyl diphosphate (R02061, EC 2.5.1.29). Catalysed by geranylgeranyl diphosphate synthase, type III: TTHERM_00268030, TTHERM_00353310.

Further reactions:
4alpha-Methyl-5alpha-ergosta-8,14,24(28)-trien-3beta-ol <=> 4alpha-Methylfecosterol. 4alpha-Methyl-5alpha-ergosta-8,14,24(28)-trien-3beta-ol + NADPH + H+ <=> 4alpha-Methylfecosterol + NADP+ (R07483, EC 1.3.1.70). Catalysed by Delta14-sterol reductase: TTHERM_00394500.
4alpha-Methylfecosterol <=> 24-Methylenelophenol (R07484, EC 5.3.3.5). Catalysed by cholestenol Delta-isomerase: TTHERM_00600440.
Delta7-Avenasterol <=> 5-Dehydroavenasterol. Delta7-Avenasterol + 2 Ferrocytochrome b5 + Oxygen + 2 H+ <=> 5-Dehydroavenasterol + 2 Ferricytochrome b5 + 2 H2O (R07486, EC 1.14.19.20). Catalysed by Delta7-sterol 5-desaturase: TTHERM_00446080, TTHERM_00758950, TTHERM_01194720.
Episterol <=> 5-Dehydroepisterol. Episterol + 2 Ferrocytochrome b5 + Oxygen + 2 H+ <=> 5-Dehydroepisterol + 2 Ferricytochrome b5 + 2 H2O (R07491, EC 1.14.19.20). Catalysed by Delta7-sterol 5-desaturase: TTHERM_00446080, TTHERM_00758950, TTHERM_01194720.
4,4-Dimethyl-5alpha-cholesta-8,14,24-trien-3beta-ol <=> 14-Demethyllanosterol. 14-Demethyllanosterol + NADP+ <=> 4,4-Dimethyl-5alpha-cholesta-8,14,24-trien-3beta-ol + NADPH + H+ (R05639, EC 1.3.1.70). Catalysed by Delta14-sterol reductase: TTHERM_00394500.
OPC8-CoA <=> trans-2-Enoyl-OPC8-CoA. OPC8-CoA + FAD <=> trans-2-Enoyl-OPC8-CoA + FADH2 (R07888, EC 1.3.3.6). Catalysed by acyl-CoA oxidase: TTHERM_00070980, TTHERM_00079730, TTHERM_00188450, TTHERM_00194570, TTHERM_00242260, TTHERM_00313080, TTHERM_00348060, TTHERM_00370760, TTHERM_00463290, TTHERM_00586710, TTHERM_00773160.
3-Oxo-OPC8-CoA <=> OPC6-CoA. OPC6-CoA + Acetyl-CoA <=> CoA + 3-Oxo-OPC8-CoA (R07891, EC 2.3.1.16). Catalysed by acetyl-CoA acyltransferase 1: TTHERM_00899460.
OPC6-CoA <=> trans-2-Enoyl-OPC6-CoA. OPC6-CoA + FAD <=> trans-2-Enoyl-OPC6-CoA + FADH2 (R07892, EC 1.3.3.6). Catalysed by acyl-CoA oxidase: TTHERM_00070980, TTHERM_00079730, TTHERM_00188450, TTHERM_00194570, TTHERM_00242260, TTHERM_00313080, TTHERM_00348060, TTHERM_00370760, TTHERM_00463290, TTHERM_00586710, TTHERM_00773160.
3-Oxo-OPC6-CoA <=> OPC4-CoA. OPC4-CoA + Acetyl-CoA <=> CoA + 3-Oxo-OPC6-CoA (R07895, EC 2.3.1.16). Catalysed by acetyl-CoA acyltransferase 1: TTHERM_00899460.
OPC4-CoA <=> trans-2-Enoyl-OPC4-CoA. OPC4-CoA + FAD <=> trans-2-Enoyl-OPC4-CoA + FADH2 (R07896, EC 1.3.3.6). Catalysed by acyl-CoA oxidase: TTHERM_00070980, TTHERM_00079730, TTHERM_00188450, TTHERM_00194570, TTHERM_00242260, TTHERM_00313080, TTHERM_00348060, TTHERM_00370760, TTHERM_00463290, TTHERM_00586710, TTHERM_00773160.
3-Oxo-OPC4-CoA <=> (+)-7-Isojasmonic acid CoA. (+)-7-Isojasmonic acid CoA + Acetyl-CoA <=> CoA + 3-Oxo-OPC4-CoA (R07899, EC 2.3.1.16). Catalysed by acetyl-CoA acyltransferase 1: TTHERM_00899460.
3-Methyl-2-oxobutanoic acid <=> L-Valine. L-Valine + 2-Oxoglutarate <=> 3-Methyl-2-oxobutanoic acid + L-Glutamate (R01214, EC 2.6.1.42). Catalysed by branched-chain amino acid aminotransferase: TTHERM_00765280.
(S)-3-Methyl-2-oxopentanoic acid <=> L-Isoleucine. L-Isoleucine + 2-Oxoglutarate <=> (S)-3-Methyl-2-oxopentanoic acid + L-Glutamate (R02199, EC 2.6.1.42). Catalysed by branched-chain amino acid aminotransferase: TTHERM_00765280.
Glycolate + Oxygen <=> Glyoxylate + Hydrogen peroxide (R00475, EC 1.1.3.15). Catalysed by (S)-2-hydroxy-acid oxidase: TTHERM_00290670.
Hydrogen peroxide <=> Oxygen. 2 Hydrogen peroxide <=> Oxygen + 2 H2O (R00009, EC 1.11.1.6). Catalysed by catalase: TTHERM_01146030.
Glycine <=> L-Serine. 5,10-Methylenetetrahydrofolate + Glycine + H2O <=> Tetrahydrofolate + L-Serine (R00945, EC 2.1.2.1). Catalysed by glycine hydroxymethyltransferase: TTHERM_00193410, TTHERM_00463450.
D-Glycerate <=> 3-Phospho-D-glycerate. ATP + D-Glycerate <=> ADP + 3-Phospho-D-glycerate (R01514, EC 2.7.1.31). Catalysed by D-glycerate 3-kinase: TTHERM_00069340.
Glycine <=> Ammonia. Glycine + Tetrahydrofolate + NAD+ <=> 5,10-Methylenetetrahydrofolate + Ammonia + CO2 + NADH + H+ (R01221, EC 1.4.1.27). Catalysed by glycine cleavage system P protein (glycine dehydrogenase): TTHERM_00794020; dihydrolipoyl dehydrogenase: TTHERM_00043870; glycine cleavage system T protein (aminomethyltransferase): TTHERM_000499375; glycine cleavage system H protein: TTHERM_00058850, TTHERM_00784420.
4-Hydroxybenzoate + all-trans-Polyprenyl diphosphate <=> 4-Hydroxy-3-polyprenylbenzoate. all-trans-Polyprenyl diphosphate + 4-Hydroxybenzoate <=> 4-Hydroxy-3-polyprenylbenzoate + Diphosphate (R05000, EC 2.5.1.39). Catalysed by 4-hydroxybenzoate polyprenyltransferase: TTHERM_000653668.
L-Methionine <=> S-Adenosyl-L-methionine. Orthophosphate + Diphosphate + S-Adenosyl-L-methionine <=> ATP + L-Methionine + H2O (R00177, EC 2.5.1.6). Catalysed by S-adenosylmethionine synthetase: TTHERM_00444470.
LL-2,6-Diaminoheptanedioate <=> meso-2,6-Diaminoheptanedioate (R02735, EC 5.1.1.7). Catalysed by diaminopimelate epimerase: TTHERM_00128420.
Phosphoenolpyruvate <=> 3-Phosphonopyruvate (R00661, EC 5.4.2.9). Catalysed by phosphoenolpyruvate phosphomutase: TTHERM_00022810.
3-Phosphonopyruvate <=> Phosphonoacetaldehyde. 3-Phosphonopyruvate <=> Phosphonoacetaldehyde + CO2 (R04053, EC 4.1.1.82). Catalysed by phosphonopyruvate decarboxylase: TTHERM_01287980.
L-Tryptophan <=> Tryptamine. L-Tryptophan <=> Tryptamine + CO2 (R00685, EC 4.1.1.105, 4.1.1.28). Catalysed by aromatic-L-amino-acid/L-tryptophan decarboxylase: TTHERM_00929550.
Amylose <=> Starch (R02110, EC 2.4.1.18). Catalysed by 1,4-alpha-glucan branching enzyme: TTHERM_00666570, TTHERM_01435670.
Ammonia <=> L-Glutamine. ATP + L-Glutamate + Ammonia <=> ADP + Orthophosphate + L-Glutamine (R00253, EC 6.3.1.2). Catalysed by glutamine synthetase: TTHERM_01084100, TTHERM_01084110.
L-Arginine <=> CO2 + Ammonia. L-Arginine + 2 H2O <=> L-Ornithine + CO2 + 2 Ammonia (R13308, EC 3.5.3.27). Catalysed by arginine dihydrolase: TTHERM_01029920.
Phenylpyruvate <=> L-Phenylalanine. L-Phenylalanine + 2-Oxoglutarate <=> Phenylpyruvate + L-Glutamate (R00694, EC 2.6.1.1, 2.6.1.5). Catalysed by tyrosine aminotransferase: TTHERM_00046180, TTHERM_00554320, TTHERM_00683360; aspartate aminotransferase, cytoplasmic: TTHERM_01369760; aspartate aminotransferase, mitochondrial: TTHERM_00192090.
O-Acetyl-L-serine + Hydrogen sulfide <=> L-Cysteine. O-Acetyl-L-serine + Hydrogen sulfide <=> L-Cysteine + Acetate (R00897, EC 2.5.1.47). Catalysed by cysteine synthase: TTHERM_00189320.
trans,trans-Farnesyl diphosphate <=> ditrans,polycis-Polyprenyl diphosphate. trans,trans-Farnesyl diphosphate + n Isopentenyl diphosphate <=> ditrans,polycis-Polyprenyl diphosphate + n Diphosphate (R05556, EC 2.5.1.87). Catalysed by ditrans,polycis-polyprenyl diphosphate synthase: TTHERM_00243950.
trans,trans-Farnesyl diphosphate <=> S-Farnesyl protein. trans,trans-Farnesyl diphosphate + Protein-cysteine <=> S-Farnesyl protein + Diphosphate (R09844, EC 2.5.1.58). Catalysed by protein farnesyltransferase subunit beta: TTHERM_00248530; protein farnesyltransferase/geranylgeranyltransferase type-1 subunit alpha: TTHERM_00532030.
S-Farnesyl protein <=> Protein C-terminal S-farnesyl-L-cysteine. S-Farnesyl protein + H2O <=> Protein C-terminal S-farnesyl-L-cysteine + Peptide (R09845, EC 3.4.24.84). Catalysed by STE24 endopeptidase: TTHERM_00530150, TTHERM_01107240.
Protein C-terminal S-farnesyl-L-cysteine <=> Protein C-terminal S-farnesyl-L-cysteine methyl ester. S-Adenosyl-L-methionine + Protein C-terminal S-farnesyl-L-cysteine <=> S-Adenosyl-L-homocysteine + Protein C-terminal S-farnesyl-L-cysteine methyl ester (R04496, EC 2.1.1.100). Catalysed by protein-S-isoprenylcysteine O-methyltransferase: TTHERM_00141010.
Farnesylcysteine <=> 2-trans,6-trans-Farnesal. Farnesylcysteine + Oxygen + H2O <=> 2-trans,6-trans-Farnesal + L-Cysteine + Hydrogen peroxide (R09562, EC 1.8.3.5, 1.8.3.6). Catalysed by prenylcysteine oxidase / farnesylcysteine lyase: TTHERM_00158490.
Acetaldehyde <=> Acetate. Acetaldehyde + NAD+ + H2O <=> Acetate + NADH + H+ (R00710, EC 1.2.1.3). Catalysed by aldehyde dehydrogenase (NAD+): TTHERM_00405530, TTHERM_00530250, TTHERM_00729250; aldehyde dehydrogenase family 7 member A1: TTHERM_00678220.
Propanoyl-CoA + Acetyl-CoA <=> 2-Methylacetoacetyl-CoA. Propanoyl-CoA + Acetyl-CoA <=> CoA + 2-Methylacetoacetyl-CoA (R00927, EC 2.3.1.16). Catalysed by acetyl-CoA acyltransferase 1: TTHERM_00899460.
4-Hydroxybenzoate + all-trans-Nonaprenyl diphosphate <=> 3-Nonaprenyl-4-hydroxybenzoate. all-trans-Nonaprenyl diphosphate + 4-Hydroxybenzoate <=> Diphosphate + 3-Nonaprenyl-4-hydroxybenzoate (R07273, EC 2.5.1.39). Catalysed by 4-hydroxybenzoate polyprenyltransferase: TTHERM_000653668.
L-Aspartate <=> Oxaloacetate. L-Aspartate + 2-Oxoglutarate <=> Oxaloacetate + L-Glutamate (R00355, EC 2.6.1.1). Catalysed by aspartate aminotransferase, cytoplasmic: TTHERM_01369760; aspartate aminotransferase, mitochondrial: TTHERM_00192090.
Oxaloacetate <=> Phosphoenolpyruvate. ATP + Oxaloacetate <=> ADP + Phosphoenolpyruvate + CO2 (R00341, EC 4.1.1.49). Catalysed by phosphoenolpyruvate carboxykinase (ATP): TTHERM_00420030.
Pyruvate <=> Phosphoenolpyruvate. ATP + Pyruvate <=> ADP + Phosphoenolpyruvate (R00200, EC 2.7.1.40). Catalysed by pyruvate kinase: TTHERM_00118600, TTHERM_00145990, TTHERM_01016110, TTHERM_01205300.
Pyruvate <=> Acetyl-CoA. Pyruvate + CoA + NAD+ <=> Acetyl-CoA + CO2 + NADH + H+ (R00209, EC 1.2.1.104). Catalysed by pyruvate dehydrogenase E1 component subunit alpha: TTHERM_00193230; pyruvate dehydrogenase E1 component subunit beta: TTHERM_000784559, TTHERM_00979780; dihydrolipoyl dehydrogenase: TTHERM_00043870; pyruvate dehydrogenase E2 component (dihydrolipoyllysine-residue acetyltransferase): TTHERM_00530750.
3,4-Dihydroxy-L-phenylalanine <=> Dopamine. 3,4-Dihydroxy-L-phenylalanine <=> Dopamine + CO2 (R02080, EC 4.1.1.28). Catalysed by aromatic-L-amino-acid/L-tryptophan decarboxylase: TTHERM_00929550.
Dopamine <=> 3,4-Dihydroxyphenylacetaldehyde. Dopamine + H2O + Oxygen <=> 3,4-Dihydroxyphenylacetaldehyde + Ammonia + Hydrogen peroxide (R04300, EC 1.4.3.4). Catalysed by monoamine oxidase: TTHERM_00840170.
L-Tyrosine <=> 3-(4-Hydroxyphenyl)pyruvate. L-Tyrosine + 2-Oxoglutarate <=> 3-(4-Hydroxyphenyl)pyruvate + L-Glutamate (R00734, EC 2.6.1.1, 2.6.1.5). Catalysed by tyrosine aminotransferase: TTHERM_00046180, TTHERM_00554320, TTHERM_00683360; aspartate aminotransferase, cytoplasmic: TTHERM_01369760; aspartate aminotransferase, mitochondrial: TTHERM_00192090.
L-Tyrosine <=> Tyramine. L-Tyrosine <=> Tyramine + CO2 (R00736, EC 4.1.1.28). Catalysed by aromatic-L-amino-acid/L-tryptophan decarboxylase: TTHERM_00929550.
Dimethylallyl diphosphate <=> tRNA containing 6-isopentenyladenosine. Dimethylallyl diphosphate + tRNA adenine <=> Diphosphate + tRNA containing 6-isopentenyladenosine (R01122, EC 2.5.1.75). Catalysed by tRNA dimethylallyltransferase: TTHERM_00255600.
2-Oxoglutarate <=> Succinyl-CoA. 2-Oxoglutarate + CoA + NAD+ <=> Succinyl-CoA + CO2 + NADH + H+ (R08549, EC 1.2.1.105). Catalysed by 2-oxoglutarate dehydrogenase E1 component: TTHERM_00193640, TTHERM_00268070; dihydrolipoyl dehydrogenase: TTHERM_00043870; 2-oxoglutarate dehydrogenase E2 component (dihydrolipoamide succinyltransferase): TTHERM_00105450.
Uroporphyrinogen I <=> Coproporphyrinogen I. Uroporphyrinogen I <=> Coproporphyrinogen I + 4 CO2 (R04972, EC 4.1.1.37). Catalysed by uroporphyrinogen decarboxylase: TTHERM_00047580.
Coproporphyrinogen III <=> Coproporphyrin III. Coproporphyrinogen III + 3 Oxygen <=> Coproporphyrin III + 3 Hydrogen peroxide (R04178, EC 1.3.3.15). Catalysed by protoporphyrinogen/coproporphyrinogen III oxidase: TTHERM_00157800.
Heme O <=> Heme A. Heme O + H2O + 2 Acceptor <=> Heme A + 2 Reduced acceptor (R07412, EC 1.17.99.9). Catalysed by heme a synthase: TTHERM_00497120.
3-Phospho-D-glycerate <=> 3-Phospho-D-glyceroyl phosphate. ATP + 3-Phospho-D-glycerate <=> ADP + 3-Phospho-D-glyceroyl phosphate (R01512, EC 2.7.2.3). Catalysed by phosphoglycerate kinase: TTHERM_00929450.
O-Phospho-L-serine <=> 3-Phosphonooxypyruvate. O-Phospho-L-serine + 2-Oxoglutarate <=> 3-Phosphonooxypyruvate + L-Glutamate (R04173, EC 2.6.1.52). Catalysed by phosphoserine aminotransferase: TTHERM_00418290.
L-Serine <=> L-Cysteine. L-Serine + Hydrogen sulfide <=> L-Cysteine + H2O (R00891, EC 4.2.1.22). Catalysed by cystathionine beta-synthase: TTHERM_00558300.
L-Serine <=> L-Cystathionine. L-Serine + L-Homocysteine <=> L-Cystathionine + H2O (R01290, EC 4.2.1.22). Catalysed by cystathionine beta-synthase: TTHERM_00558300.
L-Cystathionine <=> L-Cysteine. L-Cystathionine + H2O <=> L-Cysteine + Ammonia + 2-Oxobutanoate (R01001, EC 4.4.1.1). Catalysed by cystathionine gamma-lyase: TTHERM_00052400.
L-Cystathionine <=> L-Homocysteine. L-Cystathionine + H2O <=> L-Homocysteine + Ammonia + Pyruvate (R01286, EC 4.4.1.13). Catalysed by kynurenine---oxoglutarate transaminase / cysteine-S-conjugate beta-lyase / glutamine---phenylpyruvate transaminase: TTHERM_00140940.
2-Oxo-5-methylthiopentanoic acid <=> Homomethionine. 2-Oxo-5-methylthiopentanoic acid + L-Amino acid <=> Homomethionine + 2-Oxo acid (R08622, EC 2.6.1.-). Catalysed by branched-chain amino acid aminotransferase: TTHERM_00765280.
2-Phospho-D-glycerate <=> Phosphoenolpyruvate. 2-Phospho-D-glycerate <=> Phosphoenolpyruvate + H2O (R00658, EC 4.2.1.11). Catalysed by enolase 1/2/3: TTHERM_00046480, TTHERM_000474969, TTHERM_00486480.
2-Phospho-D-glycerate <=> 3-Phospho-D-glycerate (R01518, EC 5.4.2.11). Catalysed by 2,3-bisphosphoglycerate-dependent phosphoglycerate mutase: TTHERM_00571980, TTHERM_00641240.
L-Proline <=> (S)-1-Pyrroline-5-carboxylate. L-Proline + NAD+ <=> (S)-1-Pyrroline-5-carboxylate + NADH + H+ (R01248, EC 1.5.1.2). Catalysed by pyrroline-5-carboxylate reductase: TTHERM_00107210.
L-Proline <=> (S)-1-Pyrroline-5-carboxylate. L-Proline + NADP+ <=> (S)-1-Pyrroline-5-carboxylate + NADPH + H+ (R01251, EC 1.5.1.2). Catalysed by pyrroline-5-carboxylate reductase: TTHERM_00107210.
L-Proline <=> (S)-1-Pyrroline-5-carboxylate. L-Proline + Quinone <=> (S)-1-Pyrroline-5-carboxylate + Hydroquinone (R01253, EC 1.5.5.2). Catalysed by proline dehydrogenase: TTHERM_00295390.
ATP + Glycerol <=> ADP + sn-Glycerol 3-phosphate (R00847, EC 2.7.1.30). Catalysed by glycerol kinase: TTHERM_00343670.
ATP + Glycerone <=> ADP + Glycerone phosphate (R01011, EC 2.7.1.29). Catalysed by triose/dihydroxyacetone kinase / FAD-AMP lyase (cyclizing): TTHERM_00038820.
ADP <=> ATP. ATP + H2O <=> ADP + Orthophosphate (R00086, EC 3.6.1.5). Catalysed by apyrase: TTHERM_00129300, TTHERM_00684480, TTHERM_01256510.
Links 1-Acylglycerol and Glycerol. 1-Acylglycerol + H2O <=> Glycerol + Fatty acid (R01351, EC 3.1.1.23). Catalysed by acylglycerol lipase: TTHERM_00299760, TTHERM_00326820, TTHERM_00326830, TTHERM_00582150, TTHERM_00654080.
